AGORA 1.03 Escherichia albertii TW07627: Glycerophospholipid metabolism (part 1 of 2)
Organism: Escherichia albertii TW07627
190 reactions and 27 genes.

- 14-methyl-hexa-decanoyl-ACP + Coenzyme A <-> acyl carrier protein + fa12coa,Anteiso-C17:0 CoA Anteisoheptadecanoyl-CoA in the cytosol. 14-methyl-hexa-decanoyl-ACP[acyl-carrier-protein] transferase, encoded by g.1841.peg.1669.
- 2-methylbutanoyl-CoA(4-) + acyl carrier protein <-> 2-methylbutanoyl-ACP,2-methylbutyryl-ACP + Coenzyme A in the cytosol. 2-methylbutanoyl-CoA[acyl-carrier-protein] transferase, encoded by g.1841.peg.1669.
- 12-methyl-tetra-decanoyl-ACP + Coenzyme A <-> acyl carrier protein + fa4coa,Anteiso-C15:0 CoA Anteisopentadecanoyl-CoA in the cytosol. 12-methyl-tetra-decanoyl-ACP[acyl-carrier-protein] transferase, encoded by g.1841.peg.1669.
- acyl carrier protein + isobutyryl-CoA(4-) <-> 2-methylpropionyl-ACP,isobutyryl-ACP + Coenzyme A in the cytosol. 2-methylpropionyl-CoA[acyl-carrier-protein] transferase, encoded by g.1841.peg.1669.
- 14-methyl-pentadecanoyl-ACP + Coenzyme A <-> acyl carrier protein + fa6coa,Iso-C16:0 CoA Isohexadecanoyl-CoA in the cytosol. 14-methyl-pentadecanoyl-ACP[acyl-carrier-protein] transferase, encoded by g.1841.peg.1669.
- 15-methyl-hexa-decanoyl-ACP + Coenzyme A <-> acyl carrier protein + fa11coa, Iso-C17:0 CoA Isoheptadecanoyl-CoA in the cytosol. 15-methyl-hexa-decanoyl-ACP[acyl-carrier-protein] transferase, encoded by g.1841.peg.1669.
- 13-methyl-tetra-decanoyl-ACP + Coenzyme A <-> acyl carrier protein + fa3coa,Iso-C15:0 CoA Isopentadecanoyl-CoA in the cytosol. 13-methyl-tetra-decanoyl-ACP[acyl-carrier-protein] transferase, encoded by g.1841.peg.1669.
- 12-methyl-tridecanoyl-ACP + Coenzyme A <-> acyl carrier protein + fa1coa,Iso-C14:0 CoA Isotetradecanoyl-CoA in the cytosol. 12-methyl-tridecanoyl-ACP[acyl-carrier-protein] transferase, encoded by g.1841.peg.1669.
- acyl carrier protein + Isovaleryl-CoA <-> 3-methylbutanoyl-ACP,isovaleryl-ACP + Coenzyme A in the cytosol. 3-methylbutanoyl-CoA[acyl-carrier-protein] transferase, encoded by g.1841.peg.1669.
- Coenzyme A + Palmitoyl-ACP (n-C16:0ACP) <-> acyl carrier protein + Palmitoyl-CoA (n-C16:0CoA) in the cytosol. hexadecanoyl-ACP[acyl-carrier-protein] transferase, encoded by g.1841.peg.1669.
- Coenzyme A + Octadecanoyl-ACP (n-C18:0ACP) <-> acyl carrier protein + Stearoyl-CoA (n-C18:0CoA) in the cytosol. stearyl-ACP[acyl-carrier-protein] transferase, encoded by g.1841.peg.1669.
- Coenzyme A + Myristoyl-ACP (n-C14:0ACP) <-> acyl carrier protein + Tetradecanoyl-CoA (n-C14:0CoA) in the cytosol. tetradecanoyl-ACP[acyl-carrier-protein] transferase, encoded by g.1841.peg.1669.
- 1-tetradecanoyl-sn-glycerol 3-phosphate + Tetradecanoyl-CoA (n-C14:0CoA) -> Coenzyme A + 1,2-ditetradecanoyl-sn-glycerol 3-phosphate in the cytosol. myristoyl-1-acylglycerol-3-phosphate O-acyltransferase, encoded by g.1841.peg.4189.
- CTP + proton + 1,2-ditetradecanoyl-sn-glycerol 3-phosphate -> CDP-1,2-ditetradecanoylglycerol + Diphosphate in the cytosol. CDP-diacylglycerol synthetase (n-C14:0) (EC 2.7.7.41), encoded by g.1841.peg.2812.
- CDP-1,2-ditetradecanoylglycerol + Water -> CMP + 2 proton + 1,2-ditetradecanoyl-sn-glycerol 3-phosphate in the cytosol. CDP-Diacylglycerol pyrophostatase (n-C14:0) (EC 3.6.1.26), encoded by g.1841.peg.4201.
- CDP-1,2-ditetradecanoylglycerol + Glycerol 3-phosphate -> CMP + proton + Phosphatidylglycerophosphate (ditetradecanoyl, n-C14:0) in the cytosol. Phosphatidylglycerol synthase (n-C14:0), encoded by g.1841.peg.2695.
- Water + Phosphatidylglycerophosphate (ditetradecanoyl, n-C14:0) -> Phosphatidylglycerol (ditetradecanoyl, n-C14:0) + hydrogenphosphate in the cytosol. phosphatidylglycerol phosphate phosphatase (n-C14:0), encoded by ((g.1841.peg.2239)) or ((g.1841.peg.1088)).
- 2 Phosphatidylglycerol (ditetradecanoyl, n-C14:0) <-> cardiolipin (tetratetradecanoyl, n-C14:0) + Glycerol in the cytosol. myristoyl-cardiolipin synthase, encoded by g.1841.peg.1429 or g.1841.peg.1696.
- 2 Phosphatidylglycerol (dihexadecanoyl, n-C16:0) <-> cardiolipin (tetrahexadecanoyl, n-C16:0) + Glycerol in the cytosol. palmitoyl-cardiolipin synthase, encoded by g.1841.peg.1696 or g.1841.peg.1429.
- 2 Phosphatidylglycerol (dioctadecanoyl, n-C18:0) <-> cardiolipin (tetraoctadecanoyl, n-C18:0) + Glycerol in the cytosol. stearoyl-cardiolipin synthase, encoded by g.1841.peg.1696 or g.1841.peg.1429.
- 2 Phosphatidylglycerol (12-methyl-tetradecanoyl, anteiso-C15) <-> cardiolipin (12-methyl-tetradecanoyl, anteiso-C15) + Glycerol in the cytosol. anteisopentadecanoyl-cardiolipin synthase, encoded by g.1841.peg.1429 or g.1841.peg.1696.
- 2 Phosphatidylglycerol (14-methyl-hexadecanoyl, anteiso-C17) <-> cardiolipin (14-methyl-hexadecanoyl, anteiso-C17) + Glycerol in the cytosol. anteisoheptadecanoyl-cardiolipin synthase, encoded by g.1841.peg.1696 or g.1841.peg.1429.
- 2 Phosphatidylglycerol (12-methyltridecanoyl, iso-C14) <-> cardiolipin (12-methyl-tridecanoyl, iso-C14) + Glycerol in the cytosol. isotetradecanoyl-cardiolipin synthase, encoded by g.1841.peg.1429 or g.1841.peg.1696.
- 2 Phosphatidylglycerol (13-methyltetradecanoyl, iso-C15) <-> cardiolipin (13-methyl-tetradecanoyl, iso-C15) + Glycerol in the cytosol. isopentadecanoyl-cardiolipin synthase, encoded by g.1841.peg.1696 or g.1841.peg.1429.
- 2 Phosphatidylglycerol (14-methylpentadecanoyl, iso-C16) <-> cardiolipin (14-methyl-pentadecanoyl, iso-C16) + Glycerol in the cytosol. isohexadecanoyl-cardiolipin synthase, encoded by g.1841.peg.1429 or g.1841.peg.1696.
- 2 Phosphatidylglycerol (15-methyl-hexadecanoyl, iso-C17) <-> cardiolipin (15-methyl-hexadecanoyl, iso-C17) + Glycerol in the cytosol. isoheptadecanoyl-cardiolipin synthase, encoded by g.1841.peg.1429 or g.1841.peg.1696.
- Glycerol + Nicotinamide adenine dinucleotide -> glycerone + proton + Nicotinamide adenine dinucleotide - reduced in the cytosol. Glycerol dehydrogenase (EC 1.1.1.6), encoded by ((g.1841.peg.1322 or g.1841.peg.4765)) or ((g.1841.peg.1322 or g.1841.peg.4765)).
- ATP + Glycerol -> ADP + Glycerol 3-phosphate + proton in the cytosol. Glycerol Kinase (EC 2.7.1.30), encoded by g.1841.peg.4328.
- Dodecanoyl-ACP (n-C12:0ACP) + Glycerol 3-phosphate -> 1-acyl-sn-glycerol 3-phosphate(2-) + acyl carrier protein in the cytosol. glycerol-3-phosphate acyltransferase (C12:0) (EC 2.3.1.15), encoded by ((g.1841.peg.2030)) or ((g.1841.peg.4475) and (g.1841.peg.1040)).
- 1-acyl-sn-glycerol 3-phosphate(2-) + Dodecanoyl-ACP (n-C12:0ACP) -> acyl carrier protein + 1,2-didodecanoyl-sn-glycerol 3-phosphate in the cytosol. 1-tetradecanoyl-sn-glycerol 3-phosphate O-acyltransferase (n-C12:0) (EC 2.3.1.51), encoded by g.1841.peg.4189.
- CTP + proton + 1,2-didodecanoyl-sn-glycerol 3-phosphate -> CDP-1,2-didodecanoylglycerol + Diphosphate in the cytosol. CDP-diacylglycerol synthetase (n-C12:0) (EC 2.7.7.41), encoded by g.1841.peg.2812.
- CDP-1,2-didodecanoylglycerol + Water -> CMP + 2 proton + 1,2-didodecanoyl-sn-glycerol 3-phosphate in the cytosol. CDP-Diacylglycerol pyrophostatase (n-C12:0) (EC 3.6.1.26), encoded by g.1841.peg.4201.
- CDP-1,2-didodecanoylglycerol + Glycerol 3-phosphate -> CMP + proton + Phosphatidylglycerophosphate (didodecanoyl, n-C12:0) in the cytosol. Phosphatidylglycerol synthase (n-C12:0) (EC 2.7.8.5), encoded by g.1841.peg.2695.
- Water + Phosphatidylglycerophosphate (didodecanoyl, n-C12:0) -> Phosphatidylglycerol (didodecanoyl, n-C12:0) + hydrogenphosphate in the cytosol. phosphatidylglycerol phosphate phosphatase (n-C14:0) (EC 3.1.3.27), encoded by ((g.1841.peg.2239)) or ((g.1841.peg.1088)).
- CDP-1,2-didodecanoylglycerol + L-serine -> CMP + proton + phosphatidylserine (didodecanoyl, n-C12:0) in the cytosol. Phosphatidylserine syntase (n-C12:0) (EC 2.7.8.8), encoded by g.1841.peg.459.
- proton + phosphatidylserine (didodecanoyl, n-C12:0) -> carbon dioxide + phosphatidylethanolamine (didodecanoyl, n-C12:0) in the cytosol. Phosphatidylserine decarboxylase (n-C12:0) (EC 4.1.1.65), encoded by g.1841.peg.3697.
- 1-acyl-sn-glycerol 3-phosphate(2-) + Water -> laurate + Glycerol 3-phosphate + proton in the cytosol. Lysophospholipase L1 (2-acylglycerophosphotidate, n-C12:0), encoded by g.1841.peg.3904.
- Glycerol 3-phosphate + Myristoyl-ACP (n-C14:0ACP) -> 1-tetradecanoyl-sn-glycerol 3-phosphate + acyl carrier protein in the cytosol. glycerol-3-phosphate acyltransferase (C14:0) (EC 2.3.1.15), encoded by ((g.1841.peg.2030)) or ((g.1841.peg.4475) and (g.1841.peg.1040)).
- 1-tetradecanoyl-sn-glycerol 3-phosphate + Myristoyl-ACP (n-C14:0ACP) -> acyl carrier protein + 1,2-ditetradecanoyl-sn-glycerol 3-phosphate in the cytosol. 1-tetradecanoyl-sn-glycerol 3-phosphate O-acyltransferase (n-C14:0) (EC 2.3.1.51), encoded by g.1841.peg.4189.
- 1-tetradecanoyl-sn-glycerol 3-phosphate + Water -> Glycerol 3-phosphate + proton + tetradecanoate (n-C14:0) in the cytosol. Lysophospholipase L1 (2-acylglycerophosphotidate, n-C14:0), encoded by g.1841.peg.3904.
- Glycerol 3-phosphate + cis-tetradec-7-enoyl-[acyl-carrier protein] (n-C14:1) -> 1-tetradec-7-enoyl-sn-glycerol 3-phosphate + acyl carrier protein in the cytosol. glycerol-3-phosphate acyltransferase (C14:1) (EC 2.3.1.15), encoded by ((g.1841.peg.2030)) or ((g.1841.peg.4475) and (g.1841.peg.1040)).
- 1-tetradec-7-enoyl-sn-glycerol 3-phosphate + cis-tetradec-7-enoyl-[acyl-carrier protein] (n-C14:1) -> acyl carrier protein + 1,2-ditetradec-7-enoyl-sn-glycerol 3-phosphate in the cytosol. 1-tetradec-7-enoyl-sn-glycerol 3-phosphate O-acyltransferase (n-C14:1) (EC 2.3.1.51), encoded by g.1841.peg.4189.
- CTP + proton + 1,2-ditetradec-7-enoyl-sn-glycerol 3-phosphate -> CDP-1,2-ditetradec-7-enoylglycerol + Diphosphate in the cytosol. CDP-diacylglycerol synthetase (n-C14:1) (EC 2.7.7.41), encoded by g.1841.peg.2812.
- CDP-1,2-ditetradec-7-enoylglycerol + Water -> CMP + 2 proton + 1,2-ditetradec-7-enoyl-sn-glycerol 3-phosphate in the cytosol. CDP-Diacylglycerol pyrophostatase (n-C14:1) (EC 3.6.1.26), encoded by g.1841.peg.4201.
- CDP-1,2-ditetradec-7-enoylglycerol + Glycerol 3-phosphate -> CMP + proton + Phosphatidylglycerophosphate (ditetradec-7-enoyl, n-C14:1) in the cytosol. Phosphatidylglycerol synthase (n-C14:1), encoded by g.1841.peg.2695.
- Water + Phosphatidylglycerophosphate (ditetradec-7-enoyl, n-C14:1) -> Phosphatidylglycerol (ditetradec-7-enoyl, n-C14:1) + hydrogenphosphate in the cytosol. phosphatidylglycerol phosphate phosphatase (n-C14:1), encoded by ((g.1841.peg.2239)) or ((g.1841.peg.1088)).
- CDP-1,2-ditetradec-7-enoylglycerol + L-serine -> CMP + proton + phosphatidylserine (ditetradec-7-enoyl, n-C14:1) in the cytosol. Phosphatidylserine syntase (n-C14:1), encoded by g.1841.peg.459.
- proton + phosphatidylserine (ditetradec-7-enoyl, n-C14:1) -> carbon dioxide + phosphatidylethanolamine (ditetradec-7-enoyl, n-C14:1) in the cytosol. Phosphatidylserine decarboxylase (n-C14:1), encoded by g.1841.peg.3697.
- 1-tetradec-7-enoyl-sn-glycerol 3-phosphate + Water -> Glycerol 3-phosphate + proton + tetradecenoate (n-C14:1) in the cytosol. Lysophospholipase L1 (2-acylglycerophosphotidate, n-C14:1), encoded by g.1841.peg.3904.
- Glycerol 3-phosphate + Palmitoyl-ACP (n-C16:0ACP) -> 1-hexadecanoyl-sn-glycerol 3-phosphate + acyl carrier protein in the cytosol. glycerol-3-phosphate acyltransferase (C16:0) (EC 2.3.1.15), encoded by ((g.1841.peg.2030)) or ((g.1841.peg.1040) and (g.1841.peg.4475)).
- 1-hexadecanoyl-sn-glycerol 3-phosphate + Palmitoyl-CoA (n-C16:0CoA) -> Coenzyme A + 1,2-dihexadecanoyl-sn-glycerol 3-phosphate in the cytosol. palmitoyl-1-acylglycerol-3-phosphate O-acyltransferase, encoded by g.1841.peg.4189.
- CTP + proton + 1,2-dihexadecanoyl-sn-glycerol 3-phosphate -> CDP-1,2-dihexadecanoylglycerol + Diphosphate in the cytosol. CDP-diacylglycerol synthetase (n-C16:0) (EC 2.7.7.41), encoded by g.1841.peg.2812.
- CDP-1,2-dihexadecanoylglycerol + Water -> CMP + 2 proton + 1,2-dihexadecanoyl-sn-glycerol 3-phosphate in the cytosol. CDP-Diacylglycerol pyrophostatase (n-C16:0) (EC 3.6.1.26), encoded by g.1841.peg.4201.
- CDP-1,2-dihexadecanoylglycerol + Glycerol 3-phosphate -> CMP + proton + Phosphatidylglycerophosphate (dihexadecanoyl, n-C16:0) in the cytosol. Phosphatidylglycerol synthase (n-C16:0) (EC 2.7.8.5), encoded by g.1841.peg.2695.
- Water + Phosphatidylglycerophosphate (dihexadecanoyl, n-C16:0) -> Phosphatidylglycerol (dihexadecanoyl, n-C16:0) + hydrogenphosphate in the cytosol. phosphatidylglycerol phosphate phosphatase (n-C16:0) (EC 3.1.3.27), encoded by ((g.1841.peg.2239)) or ((g.1841.peg.1088)).
- CDP-1,2-dihexadecanoylglycerol + L-serine -> CMP + proton + phosphatidylserine (dihexadecanoyl, n-C16:0) in the cytosol. Phosphatidylserine syntase (n-C16:0) (EC 2.7.8.8), encoded by g.1841.peg.459.
- proton + phosphatidylserine (dihexadecanoyl, n-C16:0) -> carbon dioxide + phosphatidylethanolamine (dihexadecanoyl, n-C16:0) in the cytosol. Phosphatidylserine decarboxylase (n-C16:0) (EC 4.1.1.65), encoded by g.1841.peg.3697.
- 1-hexadecanoyl-sn-glycerol 3-phosphate + Palmitoyl-ACP (n-C16:0ACP) -> acyl carrier protein + 1,2-dihexadecanoyl-sn-glycerol 3-phosphate in the cytosol. 1-hexadecanoyl-sn-glycerol 3-phosphate O-acyltransferase (n-C16:0) (EC 2.3.1.51), encoded by g.1841.peg.4189.
- 1-hexadecanoyl-sn-glycerol 3-phosphate + Water -> Glycerol 3-phosphate + proton + Hexadecanoate (n-C16:0) in the cytosol. Lysophospholipase L1 (2-acylglycerophosphotidate, n-C16:0), encoded by g.1841.peg.3904.
- Glycerol 3-phosphate + cis-hexadec-9-enoyl-[acyl-carrier protein] (n-C16:1) -> 1-hexadec-9-enoyl-sn-glycerol 3-phosphate + acyl carrier protein in the cytosol. glycerol-3-phosphate acyltransferase (C16:1) (EC 2.3.1.15), encoded by ((g.1841.peg.2030)) or ((g.1841.peg.1040) and (g.1841.peg.4475)).
- 1-hexadec-9-enoyl-sn-glycerol 3-phosphate + cis-hexadec-9-enoyl-[acyl-carrier protein] (n-C16:1) -> acyl carrier protein + 1,2-dihexadec-9-enoyl-sn-glycerol 3-phosphate in the cytosol. 1-hexadec-7-enoyl-sn-glycerol 3-phosphate O-acyltransferase (n-C16:1) (EC 2.3.1.51), encoded by g.1841.peg.4189.
- CTP + proton + 1,2-dihexadec-9-enoyl-sn-glycerol 3-phosphate -> CDP-1,2-dihexadec-9-enoylglycerol + Diphosphate in the cytosol. CDP-diacylglycerol synthetase (n-C16:1) (EC 2.7.7.41), encoded by g.1841.peg.2812.
- CDP-1,2-dihexadec-9-enoylglycerol + Water -> CMP + 2 proton + 1,2-dihexadec-9-enoyl-sn-glycerol 3-phosphate in the cytosol. CDP-Diacylglycerol pyrophostatase (n-C16:1) (EC 3.6.1.26), encoded by g.1841.peg.4201.
- CDP-1,2-dihexadec-9-enoylglycerol + Glycerol 3-phosphate -> CMP + proton + Phosphatidylglycerophosphate (dihexadec-9-enoyl, n-C16:1) in the cytosol. Phosphatidylglycerol synthase (n-C16:1) (EC 2.7.8.5), encoded by g.1841.peg.2695.
- Water + Phosphatidylglycerophosphate (dihexadec-9-enoyl, n-C16:1) -> Phosphatidylglycerol (dihexadec-9-enoyl, n-C16:1) + hydrogenphosphate in the cytosol. phosphatidylglycerol phosphate phosphatase (n-C16:1) (EC 3.1.3.27), encoded by ((g.1841.peg.2239)) or ((g.1841.peg.1088)).
- CDP-1,2-dihexadec-9-enoylglycerol + L-serine -> CMP + proton + phosphatidylserine (dihexadec-9-enoyl, n-C16:1) in the cytosol. Phosphatidylserine syntase (n-C16:1) (EC 2.7.8.8), encoded by g.1841.peg.459.
- proton + phosphatidylserine (dihexadec-9-enoyl, n-C16:1) -> carbon dioxide + phosphatidylethanolamine (dihexadec-9enoyl, n-C16:1) in the cytosol. Phosphatidylserine decarboxylase (n-C16:1) (EC 4.1.1.65), encoded by g.1841.peg.3697.
- 1-hexadec-9-enoyl-sn-glycerol 3-phosphate + Water -> Glycerol 3-phosphate + proton + Hexadecenoate (n-C16:1) in the cytosol. Lysophospholipase L1 (2-acylglycerophosphotidate, n-C16:1), encoded by g.1841.peg.3904.
- Glycerol 3-phosphate + Octadecanoyl-ACP (n-C18:0ACP) -> 1-octadecanoyl-sn-glycerol 3-phosphate + acyl carrier protein in the cytosol. glycerol-3-phosphate acyltransferase (C18:0) (EC 2.3.1.15), encoded by ((g.1841.peg.2030)) or ((g.1841.peg.1040) and (g.1841.peg.4475)).
- 1-octadecanoyl-sn-glycerol 3-phosphate + Stearoyl-CoA (n-C18:0CoA) -> Coenzyme A + 1,2-dioctadecanoyl-sn-glycerol 3-phosphate in the cytosol. stearoyl-1-acylglycerol-3-phosphate O-acyltransferase, encoded by g.1841.peg.4189.
- CTP + proton + 1,2-dioctadecanoyl-sn-glycerol 3-phosphate -> CDP-1,2-dioctadecanoylglycerol + Diphosphate in the cytosol. CDP-diacylglycerol synthetase (n-C18:0) (EC 2.7.7.41), encoded by g.1841.peg.2812.
- CDP-1,2-dioctadecanoylglycerol + Water -> CMP + 2 proton + 1,2-dioctadecanoyl-sn-glycerol 3-phosphate in the cytosol. CDP-Diacylglycerol pyrophostatase (n-C18:0) (EC 3.6.1.26), encoded by g.1841.peg.4201.
- CDP-1,2-dioctadecanoylglycerol + Glycerol 3-phosphate -> CMP + proton + Phosphatidylglycerophosphate (dioctadecanoyl, n-C18:0) in the cytosol. Phosphatidylglycerol synthase (n-C18:0) (EC 2.7.8.5), encoded by g.1841.peg.2695.
- Water + Phosphatidylglycerophosphate (dioctadecanoyl, n-C18:0) -> Phosphatidylglycerol (dioctadecanoyl, n-C18:0) + hydrogenphosphate in the cytosol. phosphatidylglycerol phosphate phosphatase (n-C18:0) (EC 3.1.3.27), encoded by ((g.1841.peg.2239)) or ((g.1841.peg.1088)).
- CDP-1,2-dioctadecanoylglycerol + L-serine -> CMP + proton + phosphatidylserine (dioctadecanoyl, n-C18:0) in the cytosol. Phosphatidylserine syntase (n-C18:0) (EC 2.7.8.8), encoded by g.1841.peg.459.
- proton + phosphatidylserine (dioctadecanoyl, n-C18:0) -> carbon dioxide + phosphatidylethanolamine (dioctadecanoyl, n-C18:0) in the cytosol. Phosphatidylserine decarboxylase (n-C18:0) (EC 4.1.1.65), encoded by g.1841.peg.3697.
- 1-octadecanoyl-sn-glycerol 3-phosphate + Octadecanoyl-ACP (n-C18:0ACP) -> acyl carrier protein + 1,2-dioctadecanoyl-sn-glycerol 3-phosphate in the cytosol. 1-octadecanoyl-sn-glycerol 3-phosphate O-acyltransferase (n-C18:0) (EC 2.3.1.51), encoded by g.1841.peg.4189.
- 1-octadecanoyl-sn-glycerol 3-phosphate + Water -> Glycerol 3-phosphate + proton + octadecanoate (n-C18:0) in the cytosol. Lysophospholipase L1 (2-acylglycerophosphotidate, n-C18:0), encoded by g.1841.peg.3904.
- Glycerol 3-phosphate + cis-octadec-11-enoyl-[acyl-carrier protein] (n-C18:1) -> 1-octadec-11-enoyl-sn-glycerol 3-phosphate + acyl carrier protein in the cytosol. glycerol-3-phosphate acyltransferase (C18:1) (EC 2.3.1.15), encoded by ((g.1841.peg.2030)) or ((g.1841.peg.4475) and (g.1841.peg.1040)).
- 1-octadec-11-enoyl-sn-glycerol 3-phosphate + cis-octadec-11-enoyl-[acyl-carrier protein] (n-C18:1) -> acyl carrier protein + 1,2-dioctadec-11-enoyl-sn-glycerol 3-phosphate in the cytosol. 1-octadec-7-enoyl-sn-glycerol 3-phosphate O-acyltransferase (n-C18:1) (EC 2.3.1.51), encoded by g.1841.peg.4189.
- CTP + proton + 1,2-dioctadec-11-enoyl-sn-glycerol 3-phosphate -> CDP-1,2-dioctadec-11-enoylglycerol + Diphosphate in the cytosol. CDP-diacylglycerol synthetase (n-C18:1) (EC 2.7.7.41), encoded by g.1841.peg.2812.
- CDP-1,2-dioctadec-11-enoylglycerol + Water -> CMP + 2 proton + 1,2-dioctadec-11-enoyl-sn-glycerol 3-phosphate in the cytosol. CDP-Diacylglycerol pyrophostatase (n-C18:1) (EC 3.6.1.26), encoded by g.1841.peg.4201.
- CDP-1,2-dioctadec-11-enoylglycerol + Glycerol 3-phosphate -> CMP + proton + Phosphatidylglycerophosphate (dioctadec-11-enoyl, n-C18:1) in the cytosol. Phosphatidylglycerol synthase (n-C18:1) (EC 2.7.8.5), encoded by g.1841.peg.2695.
- Water + Phosphatidylglycerophosphate (dioctadec-11-enoyl, n-C18:1) -> Phosphatidylglycerol (dioctadec-11-enoyl, n-C18:1) + hydrogenphosphate in the cytosol. phosphatidylglycerol phosphate phosphatase (n-C18:1) (EC 3.1.3.27), encoded by ((g.1841.peg.2239)) or ((g.1841.peg.1088)).
- CDP-1,2-dioctadec-11-enoylglycerol + L-serine -> CMP + proton + phosphatidylserine (dioctadec-11-enoyl, n-C18:1) in the cytosol. Phosphatidylserine syntase (n-C18:1) (EC 2.7.8.8), encoded by g.1841.peg.459.
- proton + phosphatidylserine (dioctadec-11-enoyl, n-C18:1) -> carbon dioxide + phosphatidylethanolamine (dioctadec-11-enoyl, n-C18:1) in the cytosol. Phosphatidylserine decarboxylase (n-C18:1) (EC 4.1.1.65), encoded by g.1841.peg.3697.
- 1-octadec-11-enoyl-sn-glycerol 3-phosphate + Water -> Glycerol 3-phosphate + proton + octadecenoate (n-C18:1) in the cytosol. Lysophospholipase L1 (2-acylglycerophosphotidate, n-C18:1), encoded by g.1841.peg.3904.
- fa4coa,Anteiso-C15:0 CoA Anteisopentadecanoyl-CoA + Glycerol 3-phosphate + proton -> 1-anteisopentadecanoyl-sn-glycerol 3-phosphate (12-methyl-tetradecanoyl, anteiso-C15) + Coenzyme A in the cytosol. anteisopentadecanoyl-glycerol-3-phosphate O-acyltransferase, encoded by ((g.1841.peg.2030)) or ((g.1841.peg.1040) and (g.1841.peg.4475)).
- 1-anteisopentadecanoyl-sn-glycerol 3-phosphate (12-methyl-tetradecanoyl, anteiso-C15) + fa4coa,Anteiso-C15:0 CoA Anteisopentadecanoyl-CoA -> Coenzyme A + proton + 1,2-dianteisopentadecanoyl-sn-glycerol 3-phosphate (12-methyl-tetradecanoyl, anteiso-C15) in the cytosol. anteisopentadecanoyl-1-acylglycerol-3-phosphate O-acyltransferase, encoded by g.1841.peg.4189.
- CTP + proton + 1,2-dianteisopentadecanoyl-sn-glycerol 3-phosphate (12-methyl-tetradecanoyl, anteiso-C15) -> CDP-1,2-dianteisopentadecanoylglycerol (12-methyl-tetradecanoyl, anteiso-C15) + Diphosphate in the cytosol. anteisopentadecanoyl-phosphatidate cytidylyltransferase, encoded by g.1841.peg.2812.
- CDP-1,2-dianteisopentadecanoylglycerol (12-methyl-tetradecanoyl, anteiso-C15) + Glycerol 3-phosphate -> CMP + proton + Phosphatidylglycerophosphate (12-methyl-tetradecanoyl, anteiso-C15) in the cytosol. anteisopentadecanoyl-CDPdiacylglycerolsn-glycerol-3-phosphate 3-phosphatidyltransferase, encoded by g.1841.peg.2695.
- Water + Phosphatidylglycerophosphate (12-methyl-tetradecanoyl, anteiso-C15) -> Phosphatidylglycerol (12-methyl-tetradecanoyl, anteiso-C15) + hydrogenphosphate in the cytosol. anteisopentadecanoyl-Phosphatidylglycerophosphate phosphohydrolase, encoded by ((g.1841.peg.2239)) or ((g.1841.peg.1088)).
- CDP-1,2-dianteisopentadecanoylglycerol (12-methyl-tetradecanoyl, anteiso-C15) + L-serine -> CMP + proton + Phosphatidylserine (12-methyl-tetradecanoyl, anteiso-C15) in the cytosol. anteisopentadecanoyl-CDPdiacylglycerol-serine O-phosphatidyltransferase, encoded by g.1841.peg.459.
- proton + Phosphatidylserine (12-methyl-tetradecanoyl, anteiso-C15) -> carbon dioxide + Phosphatidylethanolamine (12-methyl-tetradecanoyl, anteiso-C15) in the cytosol. anteisopentadecanoyl-phosphatidylserine decarboxylase, encoded by g.1841.peg.3697.
- fa12coa,Anteiso-C17:0 CoA Anteisoheptadecanoyl-CoA + Glycerol 3-phosphate -> 1-anteisoheptadecanoyl-sn-glycerol 3-phosphate (14-methyl-hexadecanoyl, anteiso-C17) + Coenzyme A in the cytosol. anteisoheptadecanoyl-glycerol-3-phosphate O-acyltransferase, encoded by ((g.1841.peg.2030)) or ((g.1841.peg.1040) and (g.1841.peg.4475)).
- 1-anteisoheptadecanoyl-sn-glycerol 3-phosphate (14-methyl-hexadecanoyl, anteiso-C17) + fa12coa,Anteiso-C17:0 CoA Anteisoheptadecanoyl-CoA -> Coenzyme A + 1,2-dianteisoheptadecanoyl-sn-glycerol 3-phosphate (14-methyl-hexadecanoyl, anteiso-C17) in the cytosol. anteisoheptadecanoyl-1-acylglycerol-3-phosphate O-acyltransferase, encoded by g.1841.peg.4189.
- CTP + proton + 1,2-dianteisoheptadecanoyl-sn-glycerol 3-phosphate (14-methyl-hexadecanoyl, anteiso-C17) -> CDP-1,2-dianteisoheptadecanoylglycerol (14-methyl-hexadecanoyl, anteiso-C17) + Diphosphate in the cytosol. anteisoheptadecanoyl-phosphatidate cytidylyltransferase, encoded by g.1841.peg.2812.